Path2Models BMID000000142809: D-Alanine metabolism
Organism: Actinobacillus suis H91-0380
2 reactions and 2 genes.
The model assigns no subsystems; reactions are grouped by the KEGG pathway of their KEGG reaction, so a group may be only a fragment of its pathway. Arrows are two-way because the pipeline did not curate directions.

1. D-alanine:D-alanine ligase (ADP-forming), EC 6.3.2.4
   H(+) + D-alanyl-D-alanine + ADP + phosphate ⇌ 2 D-alanine zwitterion + ATP  (intracellular)
   Genes: ASU2_07090

2. alanine racemase, EC 5.1.1.1
   D-alanine zwitterion ⇌ L-alanine zwitterion  (intracellular)
   Genes: ASU2_01300